Phosphonate and phosphinate metabolism in Paenibacillus chondroitinus
Subsystem of 59842.0 (lanl/friendlyNets), a genome-scale metabolic model of Paenibacillus chondroitinus. It holds 4 reactions and 7 genes.
The model file names no subsystems; reactions are grouped by the subsystem or pathway that their identifiers have in BiGG, VMH, KEGG or MetaCyc, so a group may be only a fragment of its pathway.

1. (2-Aminoethyl)phosphonate:pyruvate aminotransferase (rxn02900_c0), EC 2.6.1.37
   Ciliatine + Pyruvate <=> L-Alanine + Phosphonoacetaldehyde  (cytosol)
   Genes: WP_218033143.1 or WP_174806832.1

2. 2-Phosphonoacetaldehyde phosphonohydrolase (rxn00537_c0), EC 3.11.1.1
   Phosphonoacetaldehyde + H2O => Phosphate + H+ + Acetaldehyde  (cytosol)
   Genes: WP_127457438.1 or WP_127450268.1

3. ATP:methylphosphonate 5-triphosphoribosyltransferase (rxn26456_c0), EC 2.7.8.37
   (methyl)phosphonate + ATP => RPnTP + Adenine  (cytosol)
   Genes: WP_127458451.1 or WP_127458453.1

4. RXN0-6733 (rxn26457_c0), EC 3.6.1.63
   H2O + RPnTP => 1-O-(methylphosphinato)-5-O-phosphonato-alpha-D-ribofuranose + PPi + 2 H+  (cytosol)
   Genes: WP_127458459.1

Genes: WP_127457438.1, WP_127450268.1, WP_218033143.1, WP_174806832.1, WP_127458451.1, WP_127458453.1, WP_127458459.1